Pathway: Aminobenzoate degradation - Burkholderia pseudomallei 668
KEGG pathway bpd00627
Organism: Burkholderia pseudomallei 668 (Prokaryotes > Bacteria > Betaproteobacteria > Burkholderia)
Projected from a reference pathway through KEGG orthologs, so not all of it need apply to this organism.
Class: Metabolism > Xenobiotics biodegradation and metabolism

Anthranilate degradation, anthranilate => catechol (module M00637, complete in this genome):
1) Anthranilate => Catechol. Anthranilate + Oxygen + NADH + H+ <=> Catechol + Ammonia + CO2 + NAD+ (R00823, EC 1.14.12.1). Catalysed by anthranilate 1,2-dioxygenase large subunit: BURPS668_A2707; anthranilate 1,2-dioxygenase small subunit: BURPS668_A2706; anthranilate 1,2-dioxygenase ferredoxin component: BURPS668_A2705; anthranilate 1,2-dioxygenase ferredoxin reductase component: BURPS668_A2704. Alternatively: Anthranilate + Oxygen + NADPH + H+ <=> Catechol + Ammonia + CO2 + NADP+ (R00825, EC 1.14.12.1). Catalysed by anthranilate 1,2-dioxygenase large subunit: BURPS668_A2707; anthranilate 1,2-dioxygenase small subunit: BURPS668_A2706; anthranilate 1,2-dioxygenase ferredoxin component: BURPS668_A2705; anthranilate 1,2-dioxygenase ferredoxin reductase component: BURPS668_A2704.

Further reactions:
  Anthranilate => Anthraniloyl-CoA. ATP + Anthranilate + CoA <=> AMP + Diphosphate + Anthraniloyl-CoA (R00982, EC 6.2.1.32). Catalysed by 2-aminobenzoate-CoA ligase: BURPS668_A0744.
  Benzoyl phosphate => Benzoate. Benzoyl phosphate + H2O <=> Benzoate + Orthophosphate (R01421, EC 3.6.1.7). Catalysed by acylphosphatase: acyP (BURPS668_A3047).
  (S)-Mandelate <=> (R)-Mandelate (R03791, EC 5.1.2.2). Catalysed by mandelate racemase: BURPS668_0799.
  4-Hydroxybenzaldehyde => 4-Hydroxybenzoate. 4-Hydroxybenzaldehyde + NAD+ + H2O <=> 4-Hydroxybenzoate + NADH + H+ (R01293, EC 1.2.1.28). Catalysed by benzaldehyde dehydrogenase (NAD): BURPS668_0888.
  4-Hydroxyphenylglyoxylate => 4-Hydroxybenzaldehyde. 4-Hydroxyphenylglyoxylate <=> 4-Hydroxybenzaldehyde + CO2 (R02672, EC 4.1.1.7). Catalysed by benzoylformate decarboxylase: mdlC (BURPS668_0887).
  alpha-Oxo-benzeneacetic acid => Benzaldehyde. alpha-Oxo-benzeneacetic acid <=> Benzaldehyde + CO2 (R01764, EC 4.1.1.7). Catalysed by benzoylformate decarboxylase: mdlC.
  Benzaldehyde => Benzoate. Benzaldehyde + NAD+ + H2O <=> Benzoate + NADH + H+ (R01419, EC 1.2.1.28). Catalysed by benzaldehyde dehydrogenase (NAD): BURPS668_0888.
  Phenol => 4-Hydroxybenzoate. 4-Hydroxybenzoate <=> Phenol + CO2 (R01238, EC 4.1.1.61). Catalysed by flavin prenyltransferase: ubiX (BURPS668_3593).
  Crotonoyl-CoA => (S)-3-Hydroxybutanoyl-CoA. (S)-3-Hydroxybutanoyl-CoA <=> Crotonoyl-CoA + H2O (R03026, EC 4.2.1.17). Catalysed by enoyl-CoA hydratase: BURPS668_3544.
  Thiobenzamide => Thiobenzamide S-oxide. Thiobenzamide + Oxygen + NADPH + H+ <=> Thiobenzamide S-oxide + NADP+ + H2O (R07836, EC 1.14.13.-). Catalysed by monooxygenase: BURPS668_A2821.
  Thiobenzamide S-oxide => Thiobenzamide S,S-dioxide. Thiobenzamide S-oxide + NADPH + H+ + Oxygen <=> Thiobenzamide S,S-dioxide + NADP+ + H2O (R07837, EC 1.14.13.-). Catalysed by monooxygenase: BURPS668_A2821.
  Benzamide => Benzoate. Benzamide + H2O <=> Benzoate + Ammonia (R05590, EC 3.5.1.4). Catalysed by amidase: BURPS668_A3236, BURPS668_1257, BURPS668_A1324, BURPS668_A2332, BURPS668_3835.

Compounds on the reference map, across all species:
Catechol; Anthranilate; Phenol; 4-Hydroxybenzoate; Benzoate; 2,3-Dihydroxybenzoate; 3,4-Dihydroxybenzoate; Benzaldehyde; Aniline; p-Benzoquinone; Benzoyl-CoA; Hydroquinone; 4-Aminobenzoate; 3-Hydroxyanthranilate; 4-Hydroxybenzaldehyde; 4-Hydroxy-3-methoxy-benzaldehyde; 4-Nitrophenol; Crotonoyl-CoA; 1,2,3-Trihydroxybenzene; (S)-3-Hydroxybutanoyl-CoA; Gallate; o-Methoxyphenol; (R)-Mandelate; (S)-Mandelate; 2-Aminophenol; alpha-Oxo-benzeneacetic acid; Phloroglucinol; 2-Maleylacetate; 4-Nitrocatechol; Anthraniloyl-CoA; 4-Hydroxyaniline; Hydroxylaminobenzene; Phenolic phosphate; Benzene-1,2,4-triol; 4-Hydroxybenzoyl-CoA; (S)-4-Hydroxymandelate; 4-Nitrophenyl phosphate; 4-Hydroxyphenylglyoxylate; 2-Pyrone-4,6-dicarboxylate; 2-Aminomuconate semialdehyde; (1E)-4-Oxobut-1-ene-1,2,4-tricarboxylate; 4-Carboxy-2-hydroxymuconate semialdehyde; 2-Amino-5-oxocyclohex-1-enecarbonyl-CoA; 3-O-Methylgallate; Benzoyl phosphate; Vanillyl alcohol; 4-Aminobenzenesulfonate; Terephthalate; Parathion; Aminoparathion; Paraoxon; Diethylthiophosphoric acid; Diethylphosphoric acid; Vanillate; 4-Carboxy-4'-sulfoazobenzene; 4-Sulfocatechol; 3-Sulfomuconate; 4-Sulfolactone; Dihydrophloroglucinol; Nitrobenzene; Nitrosobenzene; 2-Hydroxy-1,4-benzoquinone; (R)-Mandelamide; 1,4-Cyclohexanedione; Benzonitrile; Benzamide; Syringic acid; 3-Nitrophenol; 3-Hydroxyaminophenol; Aminohydroquinone; Phenylboronic acid; o-Nitrobenzoate; o-Hydroxylaminobenzoate; Cyclopropanecarboxylate; Cyclopropanecarboxyl-CoA; 3-Hydroxy-5-oxohexanoate; 3-Hydroxy-5-oxohexanoyl-CoA; Thiobenzamide; Thiobenzamide S-oxide; Thiobenzamide S,S-dioxide; 5-Carboxyvanillic acid; 4-Carboxy-2-hydroxy-6-methoxy-6-oxohexa-2,4-dienoate; 5,5'-Dehydrodivanillate; 2,2',3-Trihydroxy-3'-methoxy-5,5'-dicarboxybiphenyl; 4-[2-(5-Carboxy-2-hydroxy-3-methoxyphenyl)-2-oxoethylidene]-2-hydroxy-2-pentenedioate; 4-Aminocatechol

Modules complete in this genome:
  Anthranilate degradation, anthranilate => catechol (M00637)

Related pathways:
  Chlorocyclohexane and chlorobenzene degradation; Benzoate degradation; Tryptophan metabolism
